SRR9274774.asm1 (Gibbons-Lab/2021_microbiome_course_data): Murein Recycling
Organism: an organism or community that the file does not name
11 reactions and 8 genes.
The model file names no subsystems; reactions are grouped by the subsystem or pathway that their identifiers have in BiGG, VMH, KEGG or MetaCyc, so a group may be only a fragment of its pathway.

1. D-alanine-D-alanine dipeptidase, EC 3.4.13.22
   D-Alanyl-D-alanine + H2O => 2 D-Alanine  (cytosol)
   Genes: k141_11_78
   Rhea 20661, 20662; KEGG R07651; MetaNetX MNXR95675

2. D alanine D alanine dipeptidase, EC 3.4.13.22
   D-Alanyl-D-alanine + H2O => 2 D-Alanine  (periplasm)
   Rhea 20661, 20662; KEGG R07651; MetaNetX MNXR95675

3. Murein D,D-endopeptidase (murein3px4p) (periplasm)
   H2O + Two disacharide linked murein units, tripeptide crosslinked tetrapeptide (A2pm->D-ala) (middle of chain) => Two linked disacharide tetrapeptide and tripeptide murein units (uncrosslinked, middle of chain)  (periplasm)
   MetaNetX MNXR101435

4. Murein lytic transglycosylase (murein4p3p) (periplasm)
   Two linked disacharide tetrapeptide and tripeptide murein units (uncrosslinked, middle of chain) => N-Acetyl-D-glucosamine(anhydrous)N-Acetylmuramyl-tripeptide + N-Acetyl-D-glucosamine(anhydrous)N-Acetylmuramyl-tetrapeptide  (periplasm)
   MetaNetX MNXR143246

5. N-Acetyl-D-glucosamine(anhydrous)N-Acetylmuramyl-tripeptide amidase (periplasm)
   N-Acetyl-D-glucosamine(anhydrous)N-Acetylmuramyl-tripeptide + H2O => L-alanine-D-glutamate-meso-2,6-diaminoheptanedioate + N-Acetyl-D-glucosamine(anhydrous)N-Acetylmuramic acid  (periplasm)
   MetaNetX MNXR95543

6. Tripeptide (LalaDgluMdap) transport via ABC system (periplasm)
   L-alanine-D-glutamate-meso-2,6-diaminoheptanedioate [periplasm] + ATP [cytosol] + H2O [cytosol] => L-alanine-D-glutamate-meso-2,6-diaminoheptanedioate [cytosol] + ADP [cytosol] + H+ [cytosol] + Phosphate [cytosol]
   Genes: k141_24_98 or (k141_24_129 and k141_24_131 and k141_35_227) or (k141_24_129 and k141_24_98 and k141_35_227) or (k141_24_129 and k141_35_227 and k141_35_229) or (k141_24_131 and k141_35_226 and k141_35_227)
   MetaNetX MNXR94970

7. UDP-N-acetylmuramate:L-alanyl-gamma-D-glutamyl-meso-diaminopimelate ligase
   L-alanine-D-glutamate-meso-2,6-diaminoheptanedioate + ATP + UDP-N-acetylmuramate => ADP + H+ + Phosphate + UDP-N-acetylmuramoyl-L-alanyl-D-gamma-glutamyl-meso-2,6-diaminopimelate  (cytosol)
   Genes: k141_24_90
   MetaNetX MNXR143440

8. N-Acetyl-D-glucosamine(anhydrous)N-Acetylmuramyl-tetrapeptide amidase (periplasm)
   N-Acetyl-D-glucosamine(anhydrous)N-Acetylmuramyl-tetrapeptide + H2O => L-alanine-D-glutamate-meso-2,6-diaminoheptanedioate-D-alanine + N-Acetyl-D-glucosamine(anhydrous)N-Acetylmuramic acid  (periplasm)
   MetaNetX MNXR95546

9. Tetrapeptide (LalaDgluMdapDala) transport via ABC system (periplasm)
   L-alanine-D-glutamate-meso-2,6-diaminoheptanedioate-D-alanine [periplasm] + ATP [cytosol] + H2O [cytosol] => L-alanine-D-glutamate-meso-2,6-diaminoheptanedioate-D-alanine [cytosol] + ADP [cytosol] + H+ [cytosol] + Phosphate [cytosol]
   Genes: k141_24_98 or (k141_24_129 and k141_24_131 and k141_35_227) or (k141_24_129 and k141_24_98 and k141_35_227) or (k141_24_129 and k141_35_227 and k141_35_229) or (k141_24_131 and k141_35_226 and k141_35_227)
   MetaNetX MNXR95050

10. UDP-N-acetylmuramate:L-alanyl-gamma-D-glutamyl-meso-diaminopimelate-D-alanine ligase
   L-alanine-D-glutamate-meso-2,6-diaminoheptanedioate-D-alanine + ATP + UDP-N-acetylmuramate => ADP + H+ + Phosphate + UDP-N-acetylmuramoyl-L-alanyl-D-gamma-glutamyl-meso-2,6-diaminopimelate-D-alanine  (cytosol)
   Genes: k141_24_90
   MetaNetX MNXR143441

11. UDP-N-acetylmuramoyl-L-alanyl-D-gamma-glutamyl-meso-2,6-diaminopimelate-D-alanine L,D-carboxypeptidase
   H2O + UDP-N-acetylmuramoyl-L-alanyl-D-gamma-glutamyl-meso-2,6-diaminopimelate-D-alanine => D-Alanine + UDP-N-acetylmuramoyl-L-alanyl-D-gamma-glutamyl-meso-2,6-diaminopimelate  (cytosol)
   MetaNetX MNXR105116